Gut microbiome atlas model msp_0540: Citrate cycle (TCA cycle)
Organism: [Clostridium] sp. CAG:448 (metagenomic species pangenome msp_0540)
7 reactions.
The model file names no subsystems; reactions are grouped by the subsystem or pathway that their identifiers have in BiGG, VMH, KEGG or MetaCyc, so a group may be only a fragment of its pathway.

1. Oxalosuccinate:NADP+ oxidoreductase (decarboxylating), EC 1.1.1.42
   H+ + Oxalosuccinate -> CO2 + 2-Oxoglutarate  (cytosol)

2. Pyruvate:carbon-dioxide ligase (ADP-forming), EC 6.4.1.1
   ATP + Pyruvate + H2CO3 <-> ADP + Phosphate + Oxaloacetate + H+  (cytosol)

3. Citrate oxaloacetate-lyase ((pro-3S)-CH2COO- -> acetyl-CoA), EC 2.3.3.1, 2.3.3.3, 4.1.3.7
   H2O + Acetyl-CoA + Oxaloacetate -> CoA + H+ + Citrate  (cytosol)

4. citrate hydro-lyase, EC 4.2.1.3, 4.2.1.4
   Citrate <-> H2O + cis-Aconitate  (cytosol)

5. isocitrate hydro-lyase, EC 4.2.1.3
   Isocitrate <-> H2O + cis-Aconitate  (cytosol)

6. (S)-Malate hydro-lyase, EC 4.2.1.2
   L-Malate <-> H2O + Fumarate  (cytosol)

7. Isocitrate:NADP+ oxidoreductase (decarboxylating), EC 1.1.1.42
   NADPH + H+ + Oxalosuccinate -> NADP + Isocitrate  (cytosol)